One subsystem of AGORA2 Staphylococcus aureus A8796, a genome-scale metabolic model of Staphylococcus aureus A8796, version 2.01: 10 reactions and 8 genes.

reaction | equation | compartment | EC | gene rule | PMID
NAD Kinase | ATP + Nicotinamide adenine dinucleotide -> ADP + proton + Nicotinamide adenine dinucleotide phosphate | cytosol | 2.7.1.23 | SLAG_RS11745 | -
NAD kinase (dTTP) | dTTP + Nicotinamide adenine dinucleotide -> dTDP + proton + Nicotinamide adenine dinucleotide phosphate | cytosol | 2.7.1.23 | SLAG_RS11745 | -
Purine-Nucleoside Phosphorylase | hydrogenphosphate + N-Ribosylnicotinamide <-> proton + Nicotinamide + alpha-D-Ribose 1-phosphate | cytosol | 2.4.2.-, 2.4.2.1 | SLAG_RS14990 or SLAG_RS08370 | -
nicotinamidase | Water + Nicotinamide -> Nicotinate + Ammonium | cytosol | 3.5.1.19 | SLAG_RS16320 | -
NAPRTase | proton + Nicotinate + 5-Phospho-alpha-D-ribose 1-diphosphate -> Nicotinate D-ribonucleotide + Diphosphate | cytosol | 2.4.2.11 | SLAG_RS15495 | -
Nicotinate-Nucleotide Adenylyltransferase | ATP + proton + Nicotinate D-ribonucleotide -> Deamino-NAD+ + Diphosphate | cytosol | 2.7.7.1, 2.7.7.18 | 553577.3.1770_4.peg | -
NAD synthase (nh3) | ATP + Deamino-NAD+ + Ammonium -> AMP + proton + Nicotinamide adenine dinucleotide + Diphosphate | cytosol | 6.3.1.5, 6.3.5.1 | 553577.3.2230.peg | -
Nicotinate-nucleotide dimethylbenzimidazole phosphoribosyltransferase | 5,6-Dimethylbenzimidazole + Nicotinate D-ribonucleotide -> N1-(5-Phospho-alpha-D-ribosyl)-5,6-dimethylbenzimidazole + proton + Nicotinate | cytosol | 2.4.2.21 | - | -
nucleotide phosphatase | proton + Nicotinate + alpha-D-Ribose 1-phosphate <-> Nicotinate D-ribonucleoside + hydrogenphosphate | cytosol | 2.4.2.1 | SLAG_RS08370 or SLAG_RS14990 | -
Nicotinate D-Ribonucleotide Phosphohydrolase | Water + Nicotinate D-ribonucleotide -> Nicotinate D-ribonucleoside + hydrogenphosphate | cytosol | 3.1.3.-, 3.1.3.5 | SLAG_RS14295 | -

Subsystem: NAD metabolism